De Novo Triacylglycerol Biosynthesis TG(a-25:0/a-17:0/a-13:0) (PW148678)

Organism: Mus musculus
Category: Metabolic
Propagated by homology from PW040087

Description
A triglyceride (TG, triacylglycerol, TAG, or triacylglyceride) is an ester derived from glycerol and three fatty acids. Triglycerides are the main constituents of body fat in humans and other animals, as well as vegetable fat. They are also present in the blood to enable the bidirectional transference of adipose fat and blood glucose from the liver, and are a major component of human skin oils. (Wikipedia) De novo biosynthesis of triglycerides is also known as the phosphatidic acid pathway, and it is mainly associated with the liver and adipose tissue. All membrane-localized enzymes are coloured dark green in the image. First, dihydroxyacetone phosphate (or glycerone phosphate) from glycolysis is used by the cytosolic enzyme glycerol-3-phosphate dehydrogenase [NAD(+)] to synthesize sn-glycerol 3-phosphate. Second, the mitochondrial outer membrane enzyme glycerol-3-phosphate acyltransferase esterifies an acyl-group to the sn-1 position of sn-glycerol 3-phosphate to form 1-acyl-sn-glycerol 3-phosphate (lysophosphatidic acid or LPA). The next three steps are localized to the endoplasmic reticulum membrane. The enzyme 1-acyl-sn-glycerol-3-phosphate acyltransferase converts LPA into phosphatidic acid (1,2-diacyl-sn-glycerol 3-phosphate) by esterifying an acyl-group to the sn-2 position of the glycerol backbone. Next, magnesium-dependent phosphatidate phosphatase catalyzes the conversion of phosphatidic acid into diacylglycerol. Last, the enzyme diacylglycerol O-acyltransferase synthesizes triacylglycerol from diacylglycerol and a fatty acyl-CoA.

Reactions among these elements
1. Dihydroxyacetone phosphate + NADH => Glycerol 3-phosphate + NAD; catalysed by Glycerol-3-phosphate dehydrogenase [NAD(+)], cytoplasmic (Gpd1)
2. Anteisopentacosanoyl-CoA + Glycerol 3-phosphate => Coenzyme A + LysoPA(a-25:0/0:0); catalysed by Glycerol-3-phosphate acyltransferase (Gpam)
3. LysoPA(a-25:0/0:0) + Anteisoheptadecanoyl-CoA => Coenzyme A + PA(a-25:0/a-17:0); catalysed by 1-Acyl-sn-glycerol-3-phosphate acyltransferase (Agpat2)
4. PA(a-25:0/a-17:0) + Water => DG(a-25:0/a-17:0/0:0) + Phosphate; catalysed by Phosphatidate phosphatase (Lpin1)
5. DG(a-25:0/a-17:0/0:0) + Anteisotridecanoyl-CoA => TG(a-25:0/a-17:0/a-13:0) + Coenzyme A; catalysed by Diacylglycerol O-acyltransferase

Proteins
Glycerol-3-phosphate dehydrogenase [NAD(+)], cytoplasmic (Gpd1, P13707); Glycerol-3-phosphate dehydrogenase [NAD(+)], cytoplasmic (Gpd1, Q5DTS5); Glycerol-3-phosphate acyltransferase; 1-acyl-sn-glycerol-3-phosphate acyltransferase

Genes in the diagram
Gpam, Agpat1, Lpin1, Dgat1

Metabolites
Anteisoheptadecanoyl-CoA; Anteisopentacosanoyl-CoA; Anteisotridecanoyl-CoA; Coenzyme A; DG(a-25:0/a-17:0/0:0); Dihydroxyacetone phosphate; Glycerol 3-phosphate; Hydrogen Ion; LysoPA(a-25:0/0:0); NAD; NADH; PA(a-25:0/a-17:0); Phosphate; TG(a-25:0/a-17:0/a-13:0); Water